Pathway: Penicillin and cephalosporin biosynthesis - Amycolatopsis sp. TNS106
KEGG pathway amys00311
Organism: Amycolatopsis sp. TNS106 (Prokaryotes > Bacteria > Actinomycetota > Amycolatopsis)
Derived from the reference map by orthology, which does not show that the pathway is active here.
Only part of this genome's gene assignments is listed here.
Class: Metabolism > Biosynthesis of other secondary metabolites

Penicillins (Penams) and cephalosporins (cephems) are beta-lactam antibiotics containing 6-aminopenicillanate (6-APA) and 7-aminocephalosporanate (7-ACA) nuclei, respectively. 6-APA and 7-ACA are key intermediates for a variety of semisynthetic penicillin and cephalosporin derivatives. Penicillins are produced only by fungi, while cephalosporins (including cephamycins) are produced by fungi and bacteria. Both antibiotics are synthesized from L-2-aminoadipate, L-cysteine and L-valine through a common pathway. It starts with the condensation of these three amino acids by the non-ribosomal peptide synthetase to form the tripeptide delta-(L-2-aminoadipyl)-L-cysteinyl-D-valine (ACV). The linear ACV tripeptide is then converted to bicyclic isopenicillin N by isopenicillin N synthase, in which the beta-lactam ring is formed. Isopenicillin N is the branch point of penicillin and cephalosporin pathways.

Reactions:
Penicillin => Penicilloic acid. Penicillin + H2O <=> Penicilloic acid (R06363, EC 3.5.2.6). Catalysed by beta-lactamase class A: CVV72_01575, CVV72_12575, CVV72_12585.
